Path2Models BMID000000142139: Glucosinolate biosynthesis
Organism: Cronobacter sakazakii SP291
3 reactions and 3 genes.
The model assigns no subsystems; reactions are grouped by the KEGG pathway of their KEGG reaction, so a group may be only a fragment of its pathway. Arrows are two-way because the pipeline did not curate directions.

1. L-Valine:2-oxoglutarate aminotransferase, EC 2.6.1.42, 2.6.1.6
   3-methyl-2-oxobutanoate + L-glutamate <-> L-valine zwitterion + 2-oxoglutarate  (intracellular)
   Genes: CSSP291_17525 or CSSP291_04705 or CSSP291_19245
   KEGG R01214

2. L-Isoleucine:2-oxoglutarate aminotransferase, EC 2.6.1.42, 2.6.1.67
   2-oxoglutarate + L-isoleucine zwitterion <-> (S)-3-methyl-2-oxovalerate + L-glutamate  (intracellular)
   Genes: CSSP291_17525
   KEGG R02199

3. L-Leucine:2-oxoglutarate aminotransferase, EC 2.6.1.42, 2.6.1.6, 2.6.1.67
   4-methyl-2-oxopentanoate + L-glutamate <-> L-leucine zwitterion + 2-oxoglutarate  (intracellular)
   Genes: CSSP291_17525
   KEGG R01090

Genes: CSSP291_17525, CSSP291_04705, CSSP291_19245